One subsystem of Path2Models BMID000000141913, a genome-scale metabolic model of Leuconostoc mesenteroides subsp. mesenteroides (strain ATCC 8293 / NCDO 523): 12 reactions and 7 genes.
The model assigns no subsystems; reactions are grouped by the KEGG pathway of their KEGG reaction, so a group may be only a fragment of its pathway. Arrows are two-way because the pipeline did not curate directions.

- H(+) + CoA + (3S)-3-hydroxy-3-methylglutaryl-CoA(5-) ⇌ acetoacetyl-CoA(4-) + H2O + acetyl-CoA(4-) in the intracellular. acetyl-CoA:acetoacetyl-CoA C-acetyltransferase (thioester-hydrolysing, carboxymethyl-forming) (EC 2.3.3.10, 4.1.3.5), encoded by LEUM_RS05780.
- H2O + L-isoleucine zwitterion + dioxygen ⇌ NH4(+) + hydrogen peroxide + (S)-3-methyl-2-oxovalerate in the intracellular. L-Isoleucine:oxygen oxidoreductase (deaminating) (EC 1.4.3.2), encoded by LEUM_RS06440.
- 2-oxoglutarate + L-isoleucine zwitterion ⇌ (S)-3-methyl-2-oxovalerate + L-glutamate in the intracellular. L-Isoleucine:2-oxoglutarate aminotransferase (EC 2.6.1.42, 2.6.1.67), encoded by LEUM_RS06440.
- 2 H(+) + (S)-3-methyl-2-oxovalerate + Thiamine diphosphate ⇌ CO(2) + 2-Methyl-1-hydroxybutyl-TPP in the intracellular. R07603 (EC 1.2.4.4), encoded by lpdA.
- H(+) + [Dihydrolipoyllysine-residue (2-methylpropanoyl)transferase] S-(2-methylbutanoyl)dihydrolipoyllysine + Thiamine diphosphate ⇌ 2-Methyl-1-hydroxybutyl-TPP + Enzyme N6-(lipoyl)lysine in the intracellular. R07604 (EC 1.2.4.4), encoded by lpdA.
- H(+) + NADH(2-) + Enzyme N6-(lipoyl)lysine ⇌ dihydrolipoylprotein + NAD(+) in the intracellular. enzyme N6-(dihydrolipoyl)lysine:NAD+ oxidoreductase (EC 1.8.1.4), encoded by lpdA or LEUM_RS03590 or LEUM_RS03595 or LEUM_RS03600.
- dihydrolipoylprotein + 2-methylbutanoyl-CoA ⇌ CoA + [Dihydrolipoyllysine-residue (2-methylpropanoyl)transferase] S-(2-methylbutanoyl)dihydrolipoyllysine in the intracellular. (S)-2-methylbutanoyl-CoA:enzyme N6-(dihydrolipoyl)lysine S-(2-methylbutanoyl)transferase (EC 2.3.1.168), encoded by lpdA.
- 3-hydroxy-2-isobutyrate + NAD(+) ⇌ H(+) + NADH(2-) + (S)-methylmalonate semialdehyde in the intracellular. 3-Hydroxy-2-methylpropanoate:NAD+ oxidoreductase (EC 1.1.1.31, 1.1.1.35), encoded by LEUM_RS10075.
- H(+) + NADH(2-) + NH4(+) + 4-methyl-2-oxopentanoate ⇌ L-leucine zwitterion + H2O + NAD(+) in the intracellular. L-leucine:NAD+ oxidoreductase (deaminating) (EC 1.4.1.9), encoded by LEUM_RS06440.
- 4-methyl-2-oxopentanoate + L-glutamate ⇌ L-leucine zwitterion + 2-oxoglutarate in the intracellular. L-Leucine:2-oxoglutarate aminotransferase (EC 2.6.1.42, 2.6.1.6, 2.6.1.67), encoded by LEUM_RS06440.
- 3-methyl-2-oxobutanoate + L-glutamate ⇌ L-valine zwitterion + 2-oxoglutarate in the intracellular. L-Valine:2-oxoglutarate aminotransferase (EC 2.6.1.42, 2.6.1.6), encoded by LEUM_RS06440.
- H(+) + NADH(2-) + NH4(+) + 3-methyl-2-oxobutanoate ⇌ L-valine zwitterion + H2O + NAD(+) in the intracellular. L-Valine:NAD+ oxidoreductase(deaminating) (EC 1.4.1.23, 1.4.1.9), encoded by LEUM_RS06440.

Genes: lpdA, LEUM_RS03590, LEUM_RS03595, LEUM_RS03600, LEUM_RS05780, LEUM_RS06440, LEUM_RS10075

Subsystem: Valine, leucine and isoleucine degradation